One subsystem of AOryzifermentans (Anna-cell/mimeco), a genome-scale metabolic model of an organism or community that the file does not name: 7 reactions and 4 genes.

1. 5-Methyltetrahydrofolate:L-homocysteine S-methyltransferase, EC 2.1.1.13
   Homocysteine + 5-Methyltetrahydrofolate => L-Methionine + Tetrahydrofolate  (cytosol)
   Genes: WP_089179727.1

2. 5,10-Methylenetetrahydrofolate:glycine hydroxymethyltransferase, EC 2.1.2.1
   H2O + Glycine + 5-10-Methylenetetrahydrofolate <=> L-Serine + Tetrahydrofolate  (cytosol)
   Genes: WP_006117459.1

3. 5,10-methylenetetrahydromethanopterin:glycine hydroxymethyltransferase, EC 2.1.2.1
   L-Serine + H4MPT => H2O + Glycine + 5,10-Methylenetetrahydromethanopterin  (cytosol)
   Genes: WP_006117459.1 Closed in the default model.

4. 5,10-methylenetetrahydrofolate:NADP+ oxidoreductase, EC 1.5.1.5
   NADP + 5-10-Methylenetetrahydrofolate <=> NADPH + 5-10-Methenyltetrahydrofolate  (cytosol)
   Genes: WP_089178429.1

5. 5,10-Methenyltetrahydrofolate 5-hydrolase(decyclizing), EC 3.5.4.9
   H2O + 5-10-Methenyltetrahydrofolate <=> H+ + 10-Formyltetrahydrofolate  (cytosol)
   Genes: WP_089178429.1

6. 10-Formyltetrahydrofolate amidohydrolase, EC 3.5.1.10
   H2O + 10-Formyltetrahydrofolate => H+ + Formate + Tetrahydrofolate  (cytosol)
   Genes: WP_089178672.1

7. 5-methyltetrahydropteroyltri-L-glutamate:L-selenohomocysteine Se-methyltransferase, EC 2.1.1.13
   5-Methyltetrahydropteroyltri-L-glutamate + Selenohomocysteine <=> Tetrahydropteroyltri-L-glutamate + Selenomethionine  (cytosol)
   Genes: WP_089179727.1

Subsystem: folate transformations I